Cardiolipin Biosynthesis CL(16:1(8Z)/16:1(8Z)/18:1(8Z)/16:0) (SMP0640131)

Organism: Rattus norvegicus
Category: Metabolite Pathway / Metabolic
Propagated by homology from SMP0209284

Description:
Cardiolipin (CL) is an important component of the inner mitochondrial membrane where it constitutes about 20% of the total lipid composition. It is essential for the optimal function of numerous enzymes that are involved in mitochondrial energy metabolism (Wikipedia). Cardiolipin biosynthesis occurs mainly in the mitochondria, but there also exists an alternative synthesis route for CDP-diacylglycerol that takes place in the endoplasmic reticulum. This second route may supplement this pathway. All membrane-localized enzymes are coloured dark green in the image. First, dihydroxyacetone phosphate (or glycerone phosphate) from glycolysis is used by the cytosolic enzyme glycerol-3-phosphate dehydrogenase [NAD(+)] to synthesize sn-glycerol 3-phosphate. Second, the mitochondrial outer membrane enzyme glycerol-3-phosphate acyltransferase esterifies an acyl-group to the sn-1 position of sn-glycerol 3-phosphate to form 1-acyl-sn-glycerol 3-phosphate (lysophosphatidic acid or LPA). Third, the enzyme 1-acyl-sn-glycerol-3-phosphate acyltransferase converts LPA into phosphatidic acid (PA or 1,2-diacyl-sn-glycerol 3-phosphate) by esterifying an acyl-group to the sn-2 position of the glycerol backbone. PA is then transferred to the inner mitochondrial membrane to continue cardiolipin synthesis. Fourth, magnesium-dependent phosphatidate cytidylyltransferase catalyzes the conversion of PA into CDP-diacylglycerol. Fifth, CDP-diacylglycerol--glycerol-3-phosphate 3-phosphatidyltransferase synthesizes phosphatidylglycerophosphate (PGP). Sixth, phosphatidylglycerophosphatase and protein-tyrosine phosphatase dephosphorylates PGP to form phosphatidylglycerol (PG). Last, cardiolipin synthase catalyzes the synthesis of cardiolipin by transferring a phosphatidyl group from a second CDP-diacylglycerol to PG. It requires a divalent metal cation cofactor.

References:
PMID 15057822, PMID 22673903